One subsystem of model_spneumoniaeR6 (BioSystemsUM/BioISO), a genome-scale metabolic model of an organism or community that the file does not name: 14 reactions and 17 genes.

- H2O + Stachyose => D-Galactose + Raffinose in the cytoplasmic. Stachyose+H2O=>Raffinose+D-Galactose (EC 3.2.1.22), encoded by aga. KEGG R03634.
- ATP + D-Galactose => alpha-D-Galactose 1-phosphate + ADP in the cytoplasmic. ATP+D-Galactose=>ADP+alpha-D-Galactose1-phosphate (EC 2.7.1.6), encoded by galK. KEGG R01092.
- UDP-glucose + alpha-D-Galactose 1-phosphate <=> UDP-alpha-D-galactose + D-Glucose 1-phosphate in the cytoplasmic. UDP-glucose+alpha-D-Galactose1-phosphate<=>D-Glucose1-phosphate+UDP-alpha-D-galactose (EC 2.7.7.12), encoded by galT or galT. KEGG R00955.
- 2 UDP-alpha-D-galactose + H2O => 2 H+ + Galactan + 2 UDP in the cytoplasmic. 2UDP-alpha-D-galactose+H2O=>Galactan+2UDP+2H+, no gene assigned. KEGG R00506.
- H2O + 2 H+ + Galactan => 2 D-Galactose in the cytoplasmic. Galactan+H2O+2H+=>2D-Galactose (EC 3.2.1.23), encoded by bgaC or bgaA. KEGG R01105.
- UDP-glucose <=> UDP-alpha-D-galactose in the cytoplasmic. UDP-glucose<=>UDP-alpha-D-galactose (EC 5.1.3.2), encoded by galE or galE. KEGG R00291.
- D-Glucose 1-phosphate <=> alpha-D-Glucose 6-phosphate in the cytoplasmic. D-Glucose1-phosphate<=>alpha-D-Glucose6-phosphate (EC 5.4.2.2), encoded by pgm. KEGG R00959.
- D-Glucose 1-phosphate + UTP => UDP-glucose + Diphosphate in the cytoplasmic. UTP+D-Glucose1-phosphate=>Diphosphate+UDP-glucose (EC 2.7.7.9), encoded by galU. KEGG R00289.
- H2O + Lactose => alpha-D-Glucose + D-Galactose in the cytoplasmic. Lactose+H2O=>alpha-D-Glucose+D-Galactose (EC 3.2.1.108, 3.2.1.23), encoded by bgaC or bgaA. KEGG R01678.
- alpha-D-Glucose + ATP => alpha-D-Glucose 6-phosphate + ADP in the cytoplasmic. ATP+alpha-D-Glucose=>ADP+alpha-D-Glucose6-phosphate (EC 2.7.1.1, 2.7.1.2), encoded by glcK. KEGG R01786.
- H2O + Lactose 6-phosphate => beta-D-Glucose + D-Galactose 6-phosphate in the cytoplasmic. Lactose6-phosphate+H2O=>beta-D-Glucose+D-Galactose6-phosphate (EC 3.2.1.85), encoded by lacG or lacG. KEGG R03256.
- D-Galactose 6-phosphate => D-Tagatose 6-phosphate in the cytoplasmic. D-Galactose6-phosphate=>D-Tagatose6-phosphate (EC 5.3.1.26), encoded by lacB or lacA. KEGG R03240.
- ATP + D-Tagatose 6-phosphate => ADP + D-Tagatose 1,6-bisphosphate in the cytoplasmic. D-Tagatose6-phosphate+ATP=>D-Tagatose1,6-bisphosphate+ADP (EC 2.7.1.11, 2.7.1.144, 2.7.1.56), encoded by fruB or fruB or pfkA or lacC or lacC. KEGG R03236.
- D-Tagatose 1,6-bisphosphate => D-Glyceraldehyde 3-phosphate + Glycerone phosphate in the cytoplasmic. D-Tagatose1,6-bisphosphate=>Glyceronephosphate+D-Glyceraldehyde3-phosphate (EC 4.1.2.40), encoded by lacD or IS1167. KEGG R01069.

Subsystem: Galactose metabolism